Nucleotide metabolism in Homo sapiens
Subsystem of blankName (bsc-life/mteapy), a genome-scale metabolic model of Homo sapiens. It holds 125 reactions and 153 genes.

1. MAR03965, EC 3.6.1.23
   dUDP + H2O → dUMP + H+ + Pi  (cytosol)
   Genes: DUT

2. ATP:dUMP phosphotransferase, EC 2.7.4.9
   ADP + dUDP ⇌ ATP + dUMP  (cytosol)
   Genes: DTYMK

3. ATP diphosphohydrolase (diphosphate-forming), EC 3.6.1.19
   ATP + H2O → AMP + H+ + PPi  (mitochondria)
   Genes: ITPA

4. ADP phosphohydrolase, EC 3.6.1.5
   ADP + H2O → AMP + H+ + Pi  (extracellular)
   Genes: ENTPD1 or ENTPD3 or ENTPD8
   Evidence: PMID 11278936

5. ATP:CMP phosphotransferase, EC 2.7.4.14
   ADP + CDP ⇌ ATP + CMP  (mitochondria)
   Genes: CMPK2
   Evidence: PMID 10462544, 11912132, 132087, 7581800, 8867780

6. ATP:thymidine 5'-phosphotransferase, EC 2.7.1.21
   ATP + thymidine → ADP + dTMP + H+  (cytosol)
   Genes: TK1
   Evidence: PMID 1063125, 14519855, 3457791

7. UTP phosphohydrolase, EC 3.6.1.39, 3.6.1.5
   H2O + UTP → H+ + Pi + UDP  (extracellular)
   Genes: ENTPD1 or ENTPD3 or ENTPD8
   Evidence: PMID 15652174, 16752921, 17095758

8. ATP:adenosine 5'-phosphotransferase
   adenosine + ATP → ADP + AMP + H+  (mitochondria)
   Genes: ADK or DCK

9. GTP phosphohydrolase, EC 3.6.5.1, 3.6.5.2, 3.6.5.3, 3.6.5.4, 3.6.5.5, 3.6.5.6
   GTP + H2O → GDP + H+ + Pi  (extracellular)
   Genes: ENTPD2 or DNM2 or DNM1L or EEF1A2 or DNM1 or ENTPD1 or EFL1 or EEF1A1 or GFM2 or EEF2 or ENTPD3 or GFM1 or CANT1 or TUFM or ENTPD5 or ENTPD8 or ENTPD4 or ENTPD6 or DNM3
   Evidence: PMID 15652174, 16752921, 17095758

10. ATP:cytidine 5'-phosphotransferase, EC 2.7.1.48
   ATP + cytidine → ADP + CMP + H+  (cytosol)
   Genes: UCK1 or UCK2 or UCKL1
   Evidence: PMID 132087, 64250

11. ATP:sulfate adenylyltransferase, EC 2.7.7.4
   ATP + H+ + sulfate → adenylyl sulfate + PPi  (cytosol)
   Genes: PAPSS1 or PAPSS2
   Evidence: PMID 10679223

12. ATP:adenylylsulfate 3'-phosphotransferase, EC 2.7.1.25
   adenylyl sulfate + ATP → ADP + H+ + PAPS  (cytosol)
   Genes: PAPSS1 or PAPSS2
   Evidence: PMID 10679223, 11931637

13. IDP phosphohydrolase, EC 3.6.1.5, 3.6.1.6
   H2O + IDP → H+ + IMP + Pi  (extracellular)
   Genes: ENTPD2 or ENTPD1 or ENTPD3 or CANT1 or ENTPD5 or ENTPD8 or ENTPD4 or ENTPD6
   Evidence: PMID 15652174, 16752921, 17095758

14. 5,6-dihydrouracil:NAD+ oxidoreductase, EC 1.3.1.1
   5,6-Dihydrouracil + NAD+ ⇌ H+ + NADH + uracil  (cytosol)
   Evidence: PMID 1260500

15. deoxyuridine:orthophosphate 2-deoxy-D-ribosyltransferase, EC 2.4.2.3
   2-deoxy-D-ribose-1-phosphate + uracil ⇌ deoxyuridine + Pi  (cytosol)
   Genes: UPP2 or UPP1
   Evidence: PMID 14038100, 14156740, 6198074, 7838140

16. ATP:deoxyuridine 5'-phosphotransferase, EC 2.7.1.21
   ATP + deoxyuridine → ADP + dUMP + H+  (cytosol)
   Genes: TK1
   Evidence: PMID 1063125, 16630572, 3457791

17. ATP:thymidine 5'-phosphotransferase, EC 2.7.1.21
   ATP + thymidine → ADP + dTMP + H+  (mitochondria)
   Genes: TK2
   Evidence: PMID 1063125, 14519855, 3457791

18. dCDP nucleotidohydrolase, EC 3.6.1.12
   dCDP + H2O → dCMP + H+ + Pi  (cytosol)
   Genes: DCTPP1
   Evidence: PMID 6121703

19. dCMP aminohydrolase, EC 3.5.4.12
   dCMP + H2O → dUMP + NH3  (cytosol)
   Genes: DCTD
   Evidence: PMID 8448179

20. MAR08450, EC 2.7.4.14
   dCDP + dGDP ⇌ dCMP + dGTP  (cytosol)
   Genes: CMPK1

21. MAR08452, EC 2.7.4.14
   2 dCDP ⇌ dCMP + dCTP  (cytosol)
   Genes: CMPK1

22. MAR08454, EC 2.7.4.14
   dADP + dCDP ⇌ dATP + dCMP  (cytosol)
   Genes: CMPK1

23. MAR07802, EC 2.7.4.3
   2 dADP ⇌ dAMP + dATP  (cytosol)
   Genes: AK5

24. MAR07869, EC 2.7.4.14
   dADP + UDP ⇌ dATP + UMP  (cytosol)
   Genes: CMPK1

25. MAR08469, EC 2.7.4.14
   CDP + dADP ⇌ CMP + dATP  (cytosol)
   Genes: CMPK1

26. MAR07863, EC 2.7.4.14
   CDP + UDP ⇌ CTP + UMP  (cytosol)
   Genes: CMPK1

27. MAR08463, EC 2.7.4.14
   CDP + dCDP ⇌ CTP + dCMP  (cytosol)
   Genes: CMPK1

28. MAR08465, EC 2.7.4.14
   2 CDP ⇌ CMP + CTP  (cytosol)
   Genes: CMPK1

29. MAR08456, EC 2.7.4.14
   dCDP + UDP ⇌ dCMP + UTP  (cytosol)
   Genes: CMPK1

30. MAR08461, EC 2.7.4.3
   dCDP + GDP ⇌ dCMP + GTP  (cytosol)
   Genes: AK5

31. MAR07865, EC 2.7.4.14
   2 UDP ⇌ UMP + UTP  (cytosol)
   Genes: CMPK1

32. MAR07867, EC 2.7.4.14
   GDP + UDP ⇌ GTP + UMP  (cytosol)
   Genes: CMPK1

33. MAR07871, EC 2.7.4.14
   dCDP + UDP ⇌ dCTP + UMP  (cytosol)
   Genes: CMPK1

34. MAR08471, EC 2.7.4.14
   CDP + dCDP ⇌ CMP + dCTP  (cytosol)
   Genes: CMPK1

35. MAR07873, EC 2.7.4.14
   dGDP + UDP ⇌ dGTP + UMP  (cytosol)
   Genes: CMPK1

36. MAR08448, EC 2.7.4.14
   CDP + dGDP ⇌ CMP + dGTP  (cytosol)
   Genes: CMPK1

37. MAR08467, EC 2.7.4.14
   CDP + UDP ⇌ CMP + UTP  (cytosol)
   Genes: CMPK1

38. ATP:deoxyguanosine 5'-phosphotransferase, EC 2.7.1.113
   ATP + deoxyguanosine → ADP + dGMP + H+  (mitochondria)
   Genes: DGUOK
   Evidence: PMID 15748706

39. MAR08481
   dADP + dGDP ⇌ dATP + dGMP  (mitochondria)

40. ATP:deoxyadenosine 5'-phosphotransferase, EC 2.7.1.76
   ATP + deoxyadenosine → ADP + dAMP + H+  (cytosol)
   Genes: ADA
   Evidence: PMID 11812127, 202960

41. 10-formyltetrahydrofolate:5'-phosphoribosylglycinamide formyltransferase, EC 2.1.2.2
   10-formyl-THF + GAR → H+ + N-formyl-GAR + THF  (cytosol)
   Genes: GART
   Evidence: PMID 11381136, 4084560, 9265631

42. Guanosine aminohydrolase, EC 3.5.4.15
   guanosine + H2O → NH3 + xanthosine  (cytosol)
   Evidence: PMID 10348987, 14725335

43. MAR07162, EC 2.7.7.8
   Pi + RNA → 0.18 ADP + 0.3 CDP + 0.34 GDP + 0.18 UDP  (cytosol)
   Genes: (POLR3G or POLR3GL) and (PAPOLA or PAPOLG or TENT2 or PAPOLB) and (TUT7 or TUT4 or TUT1) and POLR2J and POLR3B and POLR2B and POLR3E and POLR1H and POLR1A and POLR2E and POLRMT and POLR2F and POLR3H and POLR2C and POLR2I and MTPAP and POLR1B and POLR3F and POLR1E and POLR2D and POLR2K and POLR3A and POLR3K and POLR2H and POLR2G and POLR3D and POLR1C and POLR2L and POLR2A and POLR3C and POLR1D

44. MAR03967, EC 2.7.4.14
   CDP + GDP ⇌ CMP + GTP  (cytosol)
   Genes: CMPK1

45. ATP:CMP phosphotransferase, EC 2.7.4.14, 2.7.4.25
   ADP + CDP ⇌ ATP + CMP  (cytosol)
   Genes: CMPK1
   Evidence: PMID 10462544, 11912132, 132087, 7581800, 8867780

46. MAR07164, EC 3.1.11.2
   H2O + RNA → 0.18 AMP + 0.3 CMP + 0.34 GMP + H+ + 0.18 UMP  (cytosol)
   Genes: (RAD1 and RAD9A) or TREX2 or TREX1

47. adenosine 5'-monophosphate phosphohydrolase, EC 3.1.3.5
   AMP + H2O → adenosine + Pi  (lysosome)
   Genes: NT5C2 or NT5C1A or NT5C3A or NT5C or NT5E or NT5C3B or NT5C1B or NT5M

48. uridine 5'-monophosphate phosphohydrolase, EC 3.1.3.5
   H2O + UMP → Pi + uridine  (lysosome)
   Genes: NT5C2 or NT5C1A or NT5C3A or NT5C or NT5E or NT5C3B or NT5C1B or NT5M

49. cytidine-5'-monophosphate phosphohydrolase, EC 3.1.3.5
   CMP + H2O → cytidine + Pi  (lysosome)
   Genes: NT5C2 or NT5C1A or NT5C3A or NT5C or NT5E or NT5C3B or NT5C1B or NT5M

50. thymidylate 5'-phosphohydrolase, EC 3.1.3.-
   dTMP + H2O → Pi + thymidine  (lysosome)
   Genes: NT5C2 or NT5C1A or NT5C3A or NT5C or NT5E or NT5C3B or NT5C1B or NT5M

51. guanosine 5'-monophosphate phosphohydrolase, EC 3.1.3.5
   GMP + H2O → guanosine + Pi  (lysosome)
   Genes: NT5C2 or NT5C1A or NT5C3A or NT5C or NT5E or NT5C3B or NT5C1B or NT5M

52. MAR07800, EC 2.7.4.3
   ADP + GDP ⇌ AMP + GTP  (cytosol)
   Genes: AK5

53. MAR07801, EC 2.7.4.10
   ADP + GDP ⇌ AMP + GTP  (mitochondria)
   Genes: AK3

54. MAR07866, EC 2.7.4.14
   2 UDP ⇌ UMP + UTP  (nucleus)
   Genes: CMPK1

55. MAR07864, EC 2.7.4.14
   CDP + UDP ⇌ CTP + UMP  (nucleus)
   Genes: CMPK1

56. nucleoside-triphosphate:RNA nucleotidyltransferase (DNA-directed), EC 2.7.7.6, 2.7.7.19, 2.7.7.52
   0.18 ATP + 0.3 CTP + 0.34 GTP + 0.18 UTP → PPi + RNA  (nucleus)
   Genes: (POLR3G or POLR3GL) and (PAPOLA or PAPOLG or TENT2 or PAPOLB) and (TUT7 or TUT4 or TUT1) and POLR2J and POLR3B and POLR2B and POLR3E and POLR1H and POLR1A and POLR2E and POLRMT and POLR2F and POLR3H and POLR2C and POLR2I and MTPAP and POLR1B and POLR3F and POLR1E and POLR2D and POLR2K and POLR3A and POLR3K and POLR2H and POLR2G and POLR3D and POLR1C and POLR2L and POLR2A and POLR3C and POLR1D

57. ATP:CDP phosphotransferase, EC 2.7.4.6
   ADP + CTP ⇌ ATP + CDP  (nucleus)
   Genes: NME1 or NME2

58. MAR08449, EC 2.7.4.14
   CDP + dGDP ⇌ CMP + dGTP  (nucleus)
   Genes: CMPK1

59. Deoxynucleoside triphosphate:DNA deoxynucleotidyltransferase, EC 2.7.7.7
   0.3 dATP + 0.2 dCTP + 0.2 dGTP + 0.3 dTTP → DNA + PPi  (nucleus)
   Genes: (POLE4 and POLE3) or (POLD1 and POLD3 and POLD2 and POLD4) or (POLA2 and POLA1) or (POLA2 and POLD1 and POLD3 and POLE2 and POLA1 and POLD2 and POLE4 and POLE3 and POLD4 and POLE) or REV3L or POLQ or POLB or POLI or RFC5 or TENT4A or POLK or POLM or POLN or POLG or POLL or POLH or POLG2

60. MAR07163, EC 3.1.11.2
   DNA + H2O → 0.3 dAMP + 0.2 dCMP + 0.2 dGMP + 0.3 dTMP + H+  (nucleus)
   Genes: (RAD1 and RAD9A) or TREX2 or TREX1

61. MAR08451, EC 2.7.4.14
   dCDP + dGDP ⇌ dCMP + dGTP  (nucleus)
   Genes: CMPK1

62. MAR08453, EC 2.7.4.14
   2 dCDP ⇌ dCMP + dCTP  (nucleus)
   Genes: CMPK1

63. MAR08455, EC 2.7.4.14
   dADP + dCDP ⇌ dATP + dCMP  (nucleus)
   Genes: CMPK1

64. MAR07870, EC 2.7.4.14
   dADP + UDP ⇌ dATP + UMP  (nucleus)
   Genes: CMPK1

65. ATP:dADP phosphotransferase, EC 2.7.4.6
   ADP + dATP ⇌ ATP + dADP  (nucleus)
   Genes: NME1 or NME2

66. MAR08470, EC 2.7.4.14
   CDP + dADP ⇌ CMP + dATP  (nucleus)
   Genes: CMPK1

67. MAR07868, EC 2.7.4.14
   GDP + UDP ⇌ GTP + UMP  (nucleus)
   Genes: CMPK1

68. MAR07872, EC 2.7.4.14
   dCDP + UDP ⇌ dCTP + UMP  (nucleus)
   Genes: CMPK1

69. ATP:dCDP phosphotransferase, EC 2.7.4.6
   ADP + dCTP ⇌ ATP + dCDP  (nucleus)
   Genes: NME1 or NME2

70. MAR08457, EC 2.7.4.14
   dCDP + UDP ⇌ dCMP + UTP  (nucleus)
   Genes: CMPK1

71. ATP:dCMP phosphotransferase, EC 2.7.4.14
   ADP + dCDP ⇌ ATP + dCMP  (nucleus)
   Genes: CMPK1

72. MAR08460, EC 2.7.4.14
   CDP + dCDP ⇌ CTP + dCMP  (nucleus)
   Genes: CMPK1

73. MAR08466, EC 2.7.4.14
   2 CDP ⇌ CMP + CTP  (nucleus)
   Genes: CMPK1

74. MAR08462, EC 2.7.4.14
   dCDP + GDP ⇌ dCMP + GTP  (nucleus)
   Genes: CMPK1

75. ATP:deoxycitidine 5'-phosphotransferase, EC 2.7.1.74
   ADP + dCMP + H+ ⇌ ATP + deoxycytidine  (nucleus)
   Genes: DCK

76. MAR08479, EC 2.7.1.74
   dCMP + H+ + UDP ⇌ deoxycytidine + UTP  (nucleus)
   Genes: DCK

77. deoxycytidine aminohydrolase, EC 3.5.4.5
   deoxycytidine + H2O → deoxyuridine + NH3  (nucleus)
   Genes: AICDA

78. ATP:UDP phosphotransferase, EC 2.7.4.6
   ADP + UTP ⇌ ATP + UDP  (nucleus)
   Genes: NME1 or NME2

79. MAR08468, EC 2.7.4.14
   CDP + UDP ⇌ CMP + UTP  (nucleus)
   Genes: CMPK1

80. MAR08472, EC 2.7.4.14
   CDP + dCDP ⇌ CMP + dCTP  (nucleus)
   Genes: CMPK1

81. MAR07874, EC 2.7.4.14
   dGDP + UDP ⇌ dGTP + UMP  (nucleus)
   Genes: CMPK1

82. ATP:dGDP phosphotransferase, EC 2.7.4.6
   ADP + dGTP ⇌ ATP + dGDP  (nucleus)
   Genes: NME1 or NME2

83. ATP:UMP phosphotransferase, EC 2.7.4.14
   ADP + UDP ⇌ ATP + UMP  (nucleus)
   Genes: CMPK1

84. ATP:CMP phosphotransferase, EC 2.7.4.14
   ADP + CDP ⇌ ATP + CMP  (nucleus)
   Genes: CMPK1

85. MAR08464, EC 2.7.4.14
   CDP + GDP ⇌ CMP + GTP  (nucleus)
   Genes: CMPK1

86. ATP:UMP phosphotransferase, EC 2.7.4.14
   ADP + UDP ⇌ ATP + UMP  (mitochondria)
   Genes: CMPK2

87. uridine 5'-monophosphate phosphohydrolase
   H2O + UMP → Pi + uridine  (mitochondria)
   Genes: NT5C2 or NT5C1A or NT5C3A or NT5C or NT5E or NT5C3B or NT5C1B or NT5M

88. ATP:dIDP phosphotransferase, EC 2.7.4.6
   ADP + dITP ⇌ ATP + dIDP  (cytosol)
   Genes: NME3 or NME4 or NME7 or NME6 or NME1 or NME2

89. MAR07879, EC 3.6.1.19
   dITP + H2O → dIMP + H+ + PPi  (cytosol)
   Genes: ITPA

90. MAR07880, EC 3.1.3.-
   dIMP + H2O → deoxyinosine + Pi  (cytosol)
   Genes: NT5C

91. ATP:dIDP phosphotransferase, EC 2.7.4.6
   ADP + dITP ⇌ ATP + dIDP  (nucleus)
   Genes: NME1 or NME2

92. ATP:GDP phosphotransferase, EC 2.7.4.6
   ADP + GTP ⇌ ATP + GDP  (nucleus)
   Genes: NME1 or NME2

93. ATP:UDP phosphotransferase, EC 2.7.4.6
   ADP + UTP ⇌ ATP + UDP  (mitochondria)
   Genes: NME3 or NME4 or NME7 or AK9 or NME6 or NME1 or NME2

94. ATP:dTDP phosphotransferase, EC 2.7.4.6
   ADP + dTTP ⇌ ATP + dTDP  (mitochondria)
   Genes: NME3 or NME4 or NME7 or AK9 or NME6 or NME1 or NME2

95. ATP:dTDP phosphotransferase, EC 2.7.4.6
   ADP + dTTP ⇌ ATP + dTDP  (nucleus)
   Genes: NME1 or NME2

96. ATP:dUDP phosphotransferase, EC 2.7.4.6
   ADP + dUTP ⇌ ATP + dUDP  (nucleus)
   Genes: NME1 or NME2

97. ATP:dCDP phosphotransferase, EC 2.7.4.6
   ADP + dCTP ⇌ ATP + dCDP  (mitochondria)
   Genes: NME3 or NME4 or NME7 or AK9 or NME6 or NME1 or NME2

98. ATP:IDP phosphotransferase, EC 2.7.4.6
   ADP + ITP ⇌ ATP + IDP  (nucleus)
   Genes: NME1 or NME2

99. ATP:dIDP phosphotransferase, EC 2.7.4.6
   ADP + dITP ⇌ ATP + dIDP  (mitochondria)
   Genes: NME3 or NME4 or NME7 or AK9 or NME6 or NME1 or NME2

100. ATP:IDP phosphotransferase, EC 2.7.4.6
   ADP + ITP ⇌ ATP + IDP  (mitochondria)
   Genes: NME3 or NME4 or NME7 or AK9 or NME6 or NME1 or NME2

101. Guanosine 3',5'-cyclic phosphate 5'-nucleotidohydrolase, EC 3.1.4.35
   cGMP + H2O → GMP + H+  (nucleus)
   Genes: PDE4A or PDE8A or PDE6C or PDE4C or PDE10A or PDE8B or PDE4D or PDE1A or PDE1B or PDE11A or PDE6A or PDE6B or PDE5A or PDE6H or PDE3B or PDE1C or PDE9A or PDE7B or PDE3A or PDE4B or PDE6G or PDE2A or PDE7A

102. Guanosine 3',5'-cyclic phosphate 5'-nucleotidohydrolase, EC 3.1.4.17
   cGMP + H2O → GMP + H+  (Golgi apparatus)
   Genes: PDE4A or PDE8A or PDE6C or PDE4C or PDE10A or PDE8B or PDE4D or PDE1A or PDE1B or PDE11A or PDE6A or PDE6B or PDE5A or PDE6H or PDE3B or PDE1C or PDE9A or PDE7B or PDE3A or PDE4B or PDE6G or PDE2A or PDE7A

103. adenosine 3',5'-phosphate 5'-nucleotidohydrolase, EC 3.1.4.17
   cAMP + H2O → AMP + H+  (Golgi apparatus)
   Genes: PDE4A or PDE8A or PDE6C or PDE4C or PDE10A or PDE8B or PDE4D or PDE1A or PDE1B or PDE11A or PDE6A or PDE6B or PDE5A or PDE6H or PDE3B or PDE1C or PDE9A or PDE7B or PDE3A or PDE4B or PDE6G or PDE2A or PDE7A

104. ADP-glucose glucose-1-phosphohydrolase, EC 3.6.1.13
   ADP-glucose + H2O → AMP + glucose-1-phosphate + 2 H+  (cytosol)
   Genes: NUDT5 or ADPRM or NUDT9

105. ADPmannose sugarphosphohydrolase, EC 3.6.1.13
   ADP-mannose + H2O → AMP + 2 H+ + mannose-1-phosphate  (cytosol)
   Genes: NUDT5 or ADPRM or NUDT9

106. ATP:cytidine 5'-phosphotransferase
   ATP + cytidine → ADP + CMP + H+  (mitochondria)
   Genes: UCK1 or UCK2 or UCKL1

107. Cytidine aminohydrolase, EC 3.5.4.5
   cytidine + H2O → NH3 + uridine  (nucleus)
   Genes: AICDA

108. deoxyadenosine aminohydrolase, EC 3.5.4.4
   deoxyadenosine + H2O → deoxyinosine + NH3  (extracellular)
   Genes: ADA

109. ATP diphosphohydrolase (phosphate-forming), EC 3.6.1.5, 3.6.1.6, 3.6.1.42
   ATP + 2 H2O → AMP + 2 H+ + 2 Pi  (extracellular)
   Genes: ENTPD2 or ENTPD1 or ENTPD3 or CANT1 or ENTPD5 or ENTPD8 or ENTPD4 or ENTPD6

110. ATP:deoxycitidine 5'-phosphotransferase
   ADP + dCMP + H+ ⇌ ATP + deoxycytidine  (mitochondria)
   Genes: DCK

111. NADPH:oxidized-thioredoxin oxidoreductase, EC 1.8.1.9
   H+ + NADPH + oxidized thioredoxin → NADP+ + thioredoxin  (mitochondria)
   Genes: TXNRD2 or TXNRD3 or TXNRD1

112. dUTP nucleotidohydrolase, EC 3.6.1.23
   dUTP + H2O → dUMP + H+ + PPi  (nucleus)
   Genes: DUT

113. ATP:inosine 5'-phosphotransferase
   ATP + inosine → ADP + H+ + IMP  (mitochondria)

114. UDP phosphohydrolase, EC 3.6.1.6
   H2O + UDP → H+ + Pi + UMP  (Golgi apparatus)
   Genes: CANT1 or ENTPD4 or ENTPD6

115. adenosine:phosphate alpha-D-ribosyltransferase, EC 2.4.2.1
   adenosine + Pi ⇌ adenine + ribose-1-phosphate  (cytosol)
   Genes: PNP

116. uridine 5'-monophosphate phosphohydrolase, EC 3.1.3.5
   H2O + UMP → Pi + uridine  (extracellular)
   Genes: NT5C3A or NT5E

117. XTP pyrophosphohydrolase, EC 3.6.1.19
   H2O + XTP → H+ + PPi + xanthosine-5-phosphate  (cytosol)
   Genes: ITPA

118. Inosine 5'-triphosphate pyrophosphohydrolase, EC 3.6.1.19
   H2O + ITP → H+ + IMP + PPi  (cytosol)
   Genes: ITPA

119. 2'-deoxycytidine 5'-monophosphate phosphohydrolase, EC 3.1.3.2
   dCMP + H2O → deoxycytidine + Pi  (lysosome)
   Genes: ACP2

120. 2'-deoxyadenosine 5'-monophosphate phosphohydrolase, EC 3.1.3.2
   dAMP + H2O → deoxyadenosine + Pi  (lysosome)
   Genes: ACP2

121. 2'-deoxyguanosine 5'-monophosphate phosphohydrolase, EC 3.1.3.2
   dGMP + H2O → deoxyguanosine + Pi  (lysosome)
   Genes: ACP2

122. ADPribose Diphosphatase, Mitochondrial, EC 3.6.1.13
   H2O + ADP-ribose → AMP + 2 H+ + ribose-5-phosphate  (mitochondria)
   Genes: NUDT9
   Evidence: PMID 12427752, 12948489, 15347676

123. ATP:dUMP phosphotransferase, EC 2.7.4.4, 2.7.4.9
   ATP + dUMP → ADP + dUDP  (mitochondria)
   Genes: DTYMK
   Evidence: PMID 13363863, 13363863

124. ATP:deoxyuridine 5'-phosphotransferase, EC 2.7.1.21
   ATP + deoxyuridine → ADP + dUMP + H+  (mitochondria)
   Genes: TK2

125. 2'-deoxyuridine 5'-monophosphate phosphohydrolase, EC 3.1.3.-
   dUMP + H2O → deoxyuridine + Pi  (mitochondria)
   Genes: NT5C or NT5M

Genes: DUT, ITPA, CMPK1, DTYMK, ENTPD1, ENTPD3, ENTPD8, CMPK2, TK1, ADK, DCK, ENTPD2, DNM2, DNM1L, EEF1A2, DNM1, EFL1, EEF1A1, GFM2, EEF2, GFM1, CANT1, TUFM, ENTPD5, ENTPD4, ENTPD6, DNM3, UCK1, UCK2, UCKL1, PAPSS1, PAPSS2, TK2, DCTD, DCTPP1, DGUOK, ADA, UPP2, UPP1, GART, NT5C, NT5M, POLE4, POLE3, POLD1, POLD3, POLD2, POLD4, POLA2, POLA1, POLE2, POLE, REV3L, POLQ, POLB, POLI, RFC5, TENT4A, POLK, POLM, POLN, POLG, POLL, POLH, POLG2, POLR3G, POLR3GL, PAPOLA, PAPOLG, TENT2, PAPOLB, TUT7, TUT4, TUT1, POLR2J, POLR3B, POLR2B, POLR3E, POLR1H, POLR1A, POLR2E, POLRMT, POLR2F, POLR3H, POLR2C, POLR2I, MTPAP, POLR1B, POLR3F, POLR1E, POLR2D, POLR2K, POLR3A, POLR3K, POLR2H, POLR2G, POLR3D, POLR1C, POLR2L, POLR2A, POLR3C, POLR1D, RAD1, RAD9A, TREX2, TREX1, NT5C2, NT5C1A, NT5C3A, NT5E, NT5C3B, NT5C1B, AK5, AK3, NME3, NME4, NME7, NME6, NME1, NME2, AK9, PDE4A, PDE8A, PDE6C, PDE4C, PDE10A, PDE8B, PDE4D, PDE1A, PDE1B, PDE11A, PDE6A, PDE6B, PDE5A, PDE6H, PDE3B, PDE1C, PDE9A, PDE7B, PDE3A, PDE4B, PDE6G, PDE2A, PDE7A, NUDT5, ADPRM, NUDT9, AICDA, TXNRD2, TXNRD3, TXNRD1, PNP, ACP2